AGORA2 Enterococcus faecalis D32: Sphingolipid metabolism
Organism: Enterococcus faecalis D32
6 reactions and 10 genes.

- N-Acetyl-D-galactosaminyl-1,4-beta-N-acetylneuraminyl-2,3-alpha-D- galactosyl-1,4-beta-D-glucosylceramide + H2O <-> N-acetylneuraminate + GA2 in the cytosol. N-Acetyl-D-galactosaminyl-(N-acetylneuraminyl)-D-galactosyl-D-glucosylceramide Hydrolase, encoded by EFD32_RS07045 or EFD32_RS05495 or EFD32_RS05520 or EFD32_RS04370 or WP_002391620.1.
- beta-D-Galactosyl-1,4-beta-D-glucosylceramide + N-acetylneuraminate <-> alpha-N-acetylneuraminosyl-(2->3)-beta-D-galactosyl-(1->4)-beta-D-glucosylceramide(1-) + H2O in the cytosol. (N-Acetylneuraminyl)-D-galactosyl-D-glucosylceramide hydrolase, encoded by WP_002391620.1 or EFD32_RS04370 or EFD32_RS07045 or EFD32_RS05520 or EFD32_RS05495.
- beta-D-Galactosyl-1,4-beta-D-glucosylceramide + H2O <-> D-Galactose + D-glucosyl-N-acylsphingosine in the cytosol. beta-D-Galactosyl-1,4-beta-D-glucosylceramide galactohydrolase, encoded by WP_002371930.1 or WP_041161667.1 or EFD32_RS08005.
- beta-D-Galactosyl-1,4-beta-D-glucosylceramide + H2O <-> beta D-Galactose + D-glucosyl-N-acylsphingosine in the cytosol. beta-D-Galactosyl-1,4-beta-D-glucosylceramide galactohydrolase, encoded by WP_002371930.1 or WP_041161667.1 or EFD32_RS08005.
- H2O + sphingomyelin betaine -> choline phosphate(1-) + N-acylsphingosine + H+ in the cytosol. Sphingomyelin Phosphodiesterase (EC 3.1.4.12), encoded by EFD32_RS12960 or WP_002371392.1.
- N-acetylneuraminosyl-D-galactosyl-N-acetyl-D-galactosaminyl-(N-acetylneuraminosyl)-D-galactosyl-D-glucosylceramide dianion + H2O -> N-acetylneuraminate + ganglioside GM1 in the cytosol. Sialidase, Cytosol (Neu2), encoded by EFD32_RS05520 or EFD32_RS07045 or EFD32_RS05495 or EFD32_RS04370 or WP_002391620.1.

Genes: EFD32_RS07045, EFD32_RS05495, EFD32_RS05520, EFD32_RS04370, WP_002391620.1, WP_002371930.1, WP_041161667.1, EFD32_RS08005, EFD32_RS12960, WP_002371392.1